A KEGG organism pathway
Organism: Bifidobacterium fermentum (Prokaryotes > Bacteria > Actinomycetota > Bifidobacterium) (part 4 of 4)
The steps and any description are KEGG's general ones. This genome's genes are matched to them by orthology.

[Further reactions]
  UDP-N-acetylmuramoyl-L-alanyl-D-glutamyl-6-carboxy-L-lysyl-D-alanyl-D-alanine <=> Undecaprenyl-diphospho-N-acetylmuramoyl-L-alanyl-D-glutamyl-meso-2,6-diaminopimeloyl-D-alanyl-D-alanine. UDP-N-acetylmuramoyl-L-alanyl-D-glutamyl-6-carboxy-L-lysyl-D-alanyl-D-alanine + di-trans,poly-cis-Undecaprenyl phosphate <=> UMP + Undecaprenyl-diphospho-N-acetylmuramoyl-L-alanyl-D-glutamyl-meso-2,6-diaminopimeloyl-D-alanyl-D-alanine (R05630, EC 2.7.8.13). Catalysed by phospho-N-acetylmuramoyl-pentapeptide-transferase: mraY (QN062_00290).
  Undecaprenyl-diphospho-N-acetylmuramoyl-L-alanyl-D-glutamyl-meso-2,6-diaminopimeloyl-D-alanyl-D-alanine <=> Undecaprenyl-diphospho-N-acetylmuramoyl-(N-acetylglucosamine)-L-alanyl-D-glutamyl-meso-2,6-diaminopimeloyl-D-alanyl-D-alanine. Undecaprenyl-diphospho-N-acetylmuramoyl-L-alanyl-D-glutamyl-meso-2,6-diaminopimeloyl-D-alanyl-D-alanine + UDP-N-acetyl-alpha-D-glucosamine <=> Undecaprenyl-diphospho-N-acetylmuramoyl-(N-acetylglucosamine)-L-alanyl-D-glutamyl-meso-2,6-diaminopimeloyl-D-alanyl-D-alanine + UDP (R05032, EC 2.4.1.227). Catalysed by UDP-N-acetylglucosamine--N-acetylmuramyl-(pentapeptide) pyrophosphoryl-undecaprenol N-acetylglucosamine transferase: murG (QN062_00305).
  Sucrose <=> D-Glucose + D-Fructose. Sucrose + H2O <=> D-Fructose + D-Glucose (R00801, EC 3.2.1.10, 3.2.1.20, 3.2.1.26). Catalysed by oligo-1,6-glucosidase: QN062_04615, QN062_05860, QN062_05895; alpha-glucosidase: QN062_01950, QN062_05760, QN062_06770; beta-fructofuranosidase: QN062_03230, QN062_09295.
  Sucrose <=> D-Glucose 1-phosphate. Sucrose + Orthophosphate <=> D-Fructose + D-Glucose 1-phosphate (R00803, EC 2.4.1.7). Catalysed by sucrose phosphorylase: gtfA (QN062_07075).
  UDP-glucose <=> alpha,alpha'-Trehalose 6-phosphate. UDP-glucose + alpha-D-Glucose 6-phosphate <=> UDP + alpha,alpha'-Trehalose 6-phosphate (R02737, EC 2.4.1.15). Catalysed by trehalose 6-phosphate synthase/phosphatase: otsB (QN062_05865).
  alpha,alpha'-Trehalose 6-phosphate <=> alpha,alpha-Trehalose. alpha,alpha'-Trehalose 6-phosphate + H2O <=> alpha,alpha-Trehalose + Orthophosphate (R02778, EC 3.1.3.12). Catalysed by trehalose 6-phosphate synthase/phosphatase: otsB.
  Cellobiose <=> D-Glucose. Cellobiose + H2O <=> 2 D-Glucose (R00306, EC 3.2.1.21). Catalysed by beta-glucosidase: bglX, QN062_06295, QN062_08550, QN062_08755; beta-glucosidase: QN062_00700, QN062_06290, QN062_08825.
  Cellodextrin <=> Cellobiose. Cellodextrin + (n-2) H2O <=> (n-2) D-Glucose + Cellobiose (R02887, EC 3.2.1.21). Catalysed by beta-glucosidase: bglX, QN062_06295, QN062_08550, QN062_08755; beta-glucosidase: QN062_00700, QN062_06290, QN062_08825.
  beta-D-Glucoside <=> D-Glucose. beta-D-Glucoside + H2O <=> D-Glucose + ROH (R03527, EC 3.2.1.21). Catalysed by beta-glucosidase: bglX, QN062_06295, QN062_08550, QN062_08755; beta-glucosidase: QN062_00700, QN062_06290, QN062_08825.
  O-Succinyl-L-homoserine <=> 2-Oxobutanoate. O-Succinyl-L-homoserine + H2O <=> 2-Oxobutanoate + Succinate + Ammonia (R00999, EC 2.5.1.48). Catalysed by cystathionine gamma-synthase: QN062_09615.
  O-Succinyl-L-homoserine <=> L-Homocysteine. O-Succinyl-L-homoserine + Hydrogen sulfide <=> L-Homocysteine + Succinate (R01288, EC 2.5.1.48). Catalysed by cystathionine gamma-synthase: QN062_09615.
  (Indol-3-yl)acetamide <=> Indole-3-acetate. (Indol-3-yl)acetamide + H2O <=> Indole-3-acetate + Ammonia (R03096, EC 3.5.1.4). Catalysed by amidase: QN062_06605.
  Nicotinate D-ribonucleotide <=> Nicotinate. Nicotinate D-ribonucleotide + Diphosphate + ADP + Orthophosphate <=> Nicotinate + 5-Phospho-alpha-D-ribose 1-diphosphate + ATP + H2O + H+ (R01724, EC 6.3.4.21). Catalysed by nicotinate phosphoribosyltransferase: QN062_07960.
  Nicotinate <=> Nicotinamide. Nicotinamide + H2O <=> Nicotinate + Ammonia (R01268, EC 3.5.1.19). Catalysed by nicotinamidase/pyrazinamidase: QN062_04980.
  Nicotinate D-ribonucleotide <=> Deamino-NAD+. Deamino-NAD+ + H2O <=> AMP + Nicotinate D-ribonucleotide (R03004, EC 3.6.1.22). Catalysed by NAD+ diphosphatase: nudC (QN062_08150).
  Nicotinate D-ribonucleotide <=> Nicotinate D-ribonucleoside. Nicotinate D-ribonucleotide + H2O <=> Nicotinate D-ribonucleoside + Orthophosphate (R03346, EC 3.1.3.5). Catalysed by 5'-nucleotidase: QN062_00595.
  NAD+ <=> NADP+. ATP + NAD+ <=> ADP + NADP+ (R00104, EC 2.7.1.23). Catalysed by NAD+ kinase: QN062_02665.
  NAD+ <=> Nicotinamide. NAD+ + Histone N6-acetyl-L-lysine + H2O <=> Nicotinamide + Histone-L-lysine + O-Acetyl-ADP-ribose + H+ (R10633, EC 2.3.1.286). Catalysed by NAD-dependent protein deacetylase/lipoamidase: QN062_05825.
  NAD+ <=> Nicotinamide. NAD+ + Protein N6-acetyl-L-lysine + H2O <=> Nicotinamide + Protein lysine + O-Acetyl-ADP-ribose + H+ (R10634, EC 2.3.1.286). Catalysed by NAD-dependent protein deacetylase/lipoamidase: QN062_05825.
  NAD+ <=> NADP+. NADPH + NAD+ + H+ <=> NADP+ + NADH + H+ (R13176, EC 7.1.1.1). Catalysed by proton-translocating NAD(P)+ transhydrogenase subunit alpha: QN062_02295, QN062_02300; proton-translocating NAD(P)+ transhydrogenase subunit beta: QN062_02290.
  dGDP <=> dGTP. dGTP + Pyruvate <=> dGDP + Phosphoenolpyruvate (R01858, EC 2.7.1.40). Catalysed by pyruvate kinase: pyk.
  dGDP <=> dGMP. ATP + dGMP <=> ADP + dGDP (R02090, EC 2.7.4.8). Catalysed by guanylate kinase: gmk.
  L-Alanine <=> D-Alanine (R00401, EC 5.1.1.1). Catalysed by alanine racemase: alr (QN062_09635).
  4-Guanidinobutanamide <=> 4-Guanidinobutanoate. 4-Guanidinobutanamide + H2O <=> 4-Guanidinobutanoate + Ammonia (R03180, EC 3.5.1.4). Catalysed by amidase: QN062_06605.
  Indole <=> L-Tryptophan. L-Serine + Indole <=> L-Tryptophan + H2O (R00674, EC 4.2.1.20). Catalysed by tryptophan synthase alpha chain: trpA; tryptophan synthase beta chain: trpB.
  Pyridoxamine phosphate <=> Pyridoxamine. ATP + Pyridoxamine <=> ADP + Pyridoxamine phosphate (R02493, EC 2.7.1.35). Catalysed by pyridoxine kinase: QN062_02030.
  D-Gluconic acid <=> 6-Phospho-D-gluconate. ATP + D-Gluconic acid <=> ADP + 6-Phospho-D-gluconate (R01737, EC 2.7.1.12). Catalysed by gluconokinase: QN062_08630, QN062_09720.
  2-Dehydro-3-deoxy-D-gluconate <=> (4S)-4,6-Dihydroxy-2,5-dioxohexanoate. 2-Dehydro-3-deoxy-D-gluconate + NAD+ <=> (4S)-4,6-Dihydroxy-2,5-dioxohexanoate + NADH + H+ (R01542, EC 1.1.1.127). Catalysed by 2-dehydro-3-deoxy-D-gluconate 5-dehydrogenase: QN062_03450.
  Thiamine <=> 5-(2-Hydroxyethyl)-4-methylthiazole + 4-Amino-5-hydroxymethyl-2-methylpyrimidine. Thiamine + H2O <=> 4-Amino-5-hydroxymethyl-2-methylpyrimidine + 5-(2-Hydroxyethyl)-4-methylthiazole + H+ (R02133, EC 3.5.99.2). Catalysed by thiaminase (transcriptional activator TenA): tenA (QN062_00555), QN062_00735, QN062_02625, QN062_04580.
  4-Amino-5-aminomethyl-2-methylpyrimidine <=> 4-Amino-5-hydroxymethyl-2-methylpyrimidine. 4-Amino-5-aminomethyl-2-methylpyrimidine + H2O <=> 4-Amino-5-hydroxymethyl-2-methylpyrimidine + Ammonia (R09993, EC 3.5.99.2). Catalysed by thiaminase (transcriptional activator TenA): tenA, QN062_00735, QN062_02625, QN062_04580.
  dTTP <=> dTMP. dTTP + H2O <=> dTMP + Diphosphate (R11323, EC 3.6.1.-). Catalysed by nucleoside triphosphate pyrophosphatase: QN062_04330.
  Thymidine <=> dTMP. dTMP + H2O <=> Thymidine + Orthophosphate (R01569, EC 3.1.3.5). Catalysed by 5'-nucleotidase: QN062_00595.
  Coenzyme F420 <=> Coenzyme F420-3. ATP + Coenzyme F420 + L-Glutamate <=> ADP + Coenzyme F420-3 + Orthophosphate (R09401, EC 6.3.2.32). Catalysed by gamma-F420-2:alpha-L-glutamate ligase: QN062_02910.
  Biotin <=> Biotinyl-5'-AMP. ATP + Biotin <=> Diphosphate + Biotinyl-5'-AMP (R01074, EC 6.3.4.15). Catalysed by BirA family transcriptional regulator, biotin operon repressor / biotin---[acetyl-CoA-carboxylase] ligase: QN062_04235.
  Biotinyl-5'-AMP <=> Holo-[carboxylase]. Biotinyl-5'-AMP + Apo-[carboxylase] <=> AMP + Holo-[carboxylase] (R05145, EC 6.3.4.15). Catalysed by BirA family transcriptional regulator, biotin operon repressor / biotin---[acetyl-CoA-carboxylase] ligase: QN062_04235.
  HCO3- <=> CO2. HCO3- + H+ <=> CO2 + H2O (R10092, EC 4.2.1.1). Catalysed by carbonic anhydrase: QN062_06000.
  ADP-glucose <=> alpha-Maltose 1-phosphate. ADP-glucose + D-Glucose 1-phosphate <=> ADP + alpha-Maltose 1-phosphate (R11530, EC 2.4.1.342). Catalysed by alpha-maltose-1-phosphate synthase: glgA (QN062_00355).
  alpha-Maltose 1-phosphate <=> Amylose. alpha-Maltose 1-phosphate + Amylose(n) <=> Orthophosphate + Amylose(n+2) (R09994, EC 2.4.99.16). Catalysed by starch synthase (maltosyl-transferring): QN062_04795.
  Maltose <=> D-Glucose. Maltose + H2O <=> 2 D-Glucose (R00028, EC 3.2.1.20). Catalysed by alpha-glucosidase: QN062_01950, QN062_05760, QN062_06770.
  Maltose <=> D-Glucose. Amylose + n D-Glucose <=> n Maltose (R05196, EC 2.4.1.25). Catalysed by 4-alpha-glucanotransferase: malQ.
  Tetrahydrobiopterin <=> 7,8-Dihydrobiopterin. Tetrahydrobiopterin + NADP+ <=> 7,8-Dihydrobiopterin + NADPH + H+ (R11765, EC 1.5.1.3). Catalysed by dihydrofolate reductase: QN062_08540.
  Naringenin <=> Naringenin 7-O-beta-D-glucoside. Naringenin 7-O-beta-D-glucoside + H2O <=> Naringenin + beta-D-Glucose (R13081, EC 3.2.1.21). Catalysed by beta-glucosidase: bglX, QN062_06295, QN062_08550, QN062_08755; beta-glucosidase: QN062_00700, QN062_06290, QN062_08825.
  (S)-4-Hydroxymandelonitrile <=> Dhurrin. Dhurrin + H2O <=> (S)-4-Hydroxymandelonitrile + beta-D-Glucose (R10035, EC 3.2.1.21). Catalysed by beta-glucosidase: bglX, QN062_06295, QN062_08550, QN062_08755; beta-glucosidase: QN062_00700, QN062_06290, QN062_08825.
  N-Acylsphingosine <=> Glucosylceramide. Glucosylceramide + H2O <=> D-Glucose + N-Acylsphingosine (R01498, EC 3.2.1.45). Catalysed by glucosylceramidase: QN062_08570.
  Reduced FMN <=> FMN. Reduced FMN + NADP+ <=> FMN + NADPH + H+ (R05706, EC 1.5.1.38). Catalysed by FMN reductase: QN062_05445; FMN reductase (NADPH): QN062_05795.
  Propanoate <=> Propanoyl phosphate. ATP + Propanoate <=> ADP + Propanoyl phosphate (R01353, EC 2.7.2.1). Catalysed by acetate kinase: QN062_02475.
  myo-Inositol 4-phosphate <=> myo-Inositol. myo-Inositol 4-phosphate + H2O <=> myo-Inositol + Orthophosphate (R01186, EC 3.1.3.25). Catalysed by myo-inositol-1(or 4)-monophosphatase: QN062_03050.
  3,4-Dihydroxymandelaldehyde <=> 3,4-Dihydroxyphenylethyleneglycol. 3,4-Dihydroxyphenylethyleneglycol + NAD+ <=> 3,4-Dihydroxymandelaldehyde + NADH + H+ (R04880, EC 1.1.1.1). Catalysed by acetaldehyde dehydrogenase / alcohol dehydrogenase: adhE.
  UDP-L-arabinose <=> UDP-L-arabinofuranose (R09009, EC 5.4.99.9). Catalysed by UDP-galactopyranose mutase: glf.
  Lactose <=> alpha-D-Glucose + D-Galactose. Lactose + H2O <=> alpha-D-Glucose + D-Galactose (R01678, EC 3.2.1.23). Catalysed by beta-galactosidase: QN062_05615.
  Raffinose <=> Sucrose. Raffinose + H2O <=> D-Galactose + Sucrose (R01103, EC 3.2.1.22). Catalysed by alpha-galactosidase: QN062_02080, QN062_05920.
  Raffinose <=> Melibiose. Raffinose + H2O <=> Melibiose + D-Fructose (R02410, EC 3.2.1.26). Catalysed by beta-fructofuranosidase: QN062_03230, QN062_09295.
  Melibiose <=> D-Glucose. Melibiose + H2O <=> D-Galactose + D-Glucose (R01101, EC 3.2.1.22). Catalysed by alpha-galactosidase: QN062_02080, QN062_05920.
  Stachyose <=> D-Gal alpha 1->6D-Gal alpha 1->6D-Glucose. Stachyose + H2O <=> D-Gal alpha 1->6D-Gal alpha 1->6D-Glucose + D-Fructose (R03635, EC 3.2.1.26). Catalysed by beta-fructofuranosidase: QN062_03230, QN062_09295.
  D-Gal alpha 1->6D-Gal alpha 1->6D-Glucose <=> D-Galactose. D-Gal alpha 1->6D-Gal alpha 1->6D-Glucose + H2O <=> D-Galactose + Melibiose (R05549, EC 3.2.1.22). Catalysed by alpha-galactosidase: QN062_02080, QN062_05920.
  Raffinose <=> Stachyose. Stachyose + H2O <=> Raffinose + D-Galactose (R03634, EC 3.2.1.22). Catalysed by alpha-galactosidase: QN062_02080, QN062_05920.
  sn-Glycerol 3-phosphate <=> Glycerol. sn-Glycerol 3-phosphate + H2O <=> Glycerol + Orthophosphate (R00841, EC 3.1.3.21). Catalysed by glycerol-1-phosphatase: QN062_02680.
  sn-Glycerol 3-phosphate <=> Glycerone phosphate. sn-Glycerol 3-phosphate + NAD+ <=> Glycerone phosphate + NADH + H+ (R00842, EC 1.1.1.94). Catalysed by glycerol-3-phosphate dehydrogenase (NAD(P)+): QN062_05115.
  sn-Glycerol 3-phosphate <=> Glycerone phosphate. sn-Glycerol 3-phosphate + NADP+ <=> Glycerone phosphate + NADPH + H+ (R00844, EC 1.1.1.94). Catalysed by glycerol-3-phosphate dehydrogenase (NAD(P)+): QN062_05115.
  N-Acetyl-D-glucosamine 6-phosphate <=> D-Glucosamine 6-phosphate. N-Acetyl-D-glucosamine 6-phosphate + H2O <=> D-Glucosamine 6-phosphate + Acetate (R02059, EC 3.5.1.25). Catalysed by N-acetylglucosamine-6-phosphate deacetylase: nagA (QN062_09515).
  N-Acetyl-D-glucosamine 6-phosphate <=> N-Acetyl-D-mannosamine 6-phosphate (R02087, EC 5.1.3.9). Catalysed by N-acylglucosamine-6-phosphate 2-epimerase: QN062_00805.
  N-Acetyl-D-glucosamine 6-phosphate <=> N-Acetylmuramic acid 6-phosphate. (R)-Lactate + N-Acetyl-D-glucosamine 6-phosphate <=> N-Acetylmuramic acid 6-phosphate + H2O (R08555, EC 4.2.1.126). Catalysed by N-acetylmuramic acid 6-phosphate etherase: murQ (QN062_03485).
  Lactosylceramide <=> Globotriaosylceramide. H2O + Globotriaosylceramide <=> D-Galactose + Lactosylceramide (R05961, EC 3.2.1.22). Catalysed by alpha-galactosidase: QN062_02080, QN062_05920.
  Globotriaosylceramide <=> Globoside. H2O + Globoside <=> N-Acetyl-D-galactosamine + Globotriaosylceramide (R05963, EC 3.2.1.52). Catalysed by hexosaminidase: QN062_06305.
  GM3 <=> GM2. GM2 + H2O <=> GM3 + N-Acetyl-D-galactosamine (R06004, EC 3.2.1.52). Catalysed by hexosaminidase: QN062_06305.
  CDP-diacylglycerol <=> Phosphatidylglycerophosphate. CDP-diacylglycerol + sn-Glycerol 3-phosphate <=> CMP + Phosphatidylglycerophosphate (R01801, EC 2.7.8.5). Catalysed by CDP-diacylglycerol---glycerol-3-phosphate 3-phosphatidyltransferase: pgsA (QN062_01185).
  CDP-diacylglycerol + Phosphatidylglycerol <=> Cardiolipin. Phosphatidylglycerol + CDP-diacylglycerol <=> Cardiolipin + CMP (R02030, EC 2.7.8.41). Catalysed by cardiolipin synthase (CMP-forming): QN062_01675, QN062_03895.
  D-Glucose 6-phosphate <=> D-Glucose. ATP + D-Glucose <=> ADP + D-Glucose 6-phosphate (R00299, EC 2.7.1.2). Catalysed by glucokinase: QN062_00780, QN062_05050, QN062_09505.
  D-Glucose 6-phosphate <=> D-Fructose 6-phosphate (R00771, EC 5.3.1.9). Catalysed by glucose-6-phosphate isomerase: pgi.
  D-Glucose 6-phosphate <=> 1D-myo-Inositol 3-phosphate (R07324, EC 5.5.1.4). Catalysed by myo-inositol-1-phosphate synthase: QN062_07715.
  Lactosylceramide <=> Glucosylceramide. Lactosylceramide + H2O <=> Glucosylceramide + D-Galactose (R03355, EC 3.2.1.23). Catalysed by beta-galactosidase: QN062_05615.
  Lactosylceramide sulfate <=> Gangliotriaosylceramide-II3 sulfate. Gangliotriaosylceramide-II3 sulfate + H2O <=> Lactosylceramide sulfate + N-Acetyl-D-galactosamine (R12963, EC 3.2.1.52). Catalysed by hexosaminidase: QN062_06305.
  Cys-Gly <=> Glycine + L-Cysteine. Cys-Gly + H2O <=> L-Cysteine + Glycine (R00899, EC 3.4.11.2). Catalysed by aminopeptidase N: pepN (QN062_03570).
  R-S-Cysteinylglycine <=> S-Substituted L-cysteine. R-S-Cysteinylglycine + H2O <=> S-Substituted L-cysteine + Glycine (R04951, EC 3.4.11.2). Catalysed by aminopeptidase N: pepN.
  Glutathione disulfide <=> Glutathione. Hydrogen peroxide + 2 Glutathione <=> Glutathione disulfide + 2 H2O (R00274, EC 1.11.1.9). Catalysed by glutathione peroxidase: QN062_01370.
  L-Asparagine <=> L-Aspartate. L-Asparagine + H2O <=> L-Aspartate + Ammonia (R00485, EC 3.5.1.1). Catalysed by L-asparaginase: QN062_06800.
  ITP <=> IMP. ITP + H2O <=> IMP + Diphosphate (R00720, EC 3.6.1.66). Catalysed by XTP/dITP diphosphohydrolase: QN062_07975.
  Ethanol <=> Acetaldehyde. Ethanol + NAD+ <=> Acetaldehyde + NADH + H+ (R00754, EC 1.1.1.1). Catalysed by acetaldehyde dehydrogenase / alcohol dehydrogenase: adhE.
  Dolichyl phosphate D-mannose <=> GDP-mannose + Dolichyl phosphate. GDP-mannose + Dolichyl phosphate <=> GDP + Dolichyl phosphate D-mannose (R01009, EC 2.4.1.83). Catalysed by dolichol-phosphate mannosyltransferase: QN062_03655.
  D-Ribose <=> D-Ribose 5-phosphate. ATP + D-Ribose <=> ADP + D-Ribose 5-phosphate (R01051, EC 2.7.1.15). Catalysed by ribokinase: QN062_04675, rbsK (QN062_06175), QN062_09300.
  Butanal <=> Butanoyl-CoA. Butanal + CoA + NAD+ <=> Butanoyl-CoA + NADH + H+ (R01172, EC 1.2.1.10). Catalysed by acetaldehyde dehydrogenase / alcohol dehydrogenase: adhE.
  O-Acetyl-L-homoserine <=> L-Homocysteine. O-Acetyl-L-homoserine + Hydrogen sulfide <=> L-Homocysteine + Acetate (R01287, EC 2.5.1.49). Catalysed by O-acetylhomoserine (thiol)-lyase: QN062_02025, QN062_05995, QN062_06985.
  D-Xylose <=> D-Xylulose (R01432, EC 5.3.1.5). Catalysed by xylose isomerase: xylA.
  Deoxycytidine <=> dCMP. dCMP + H2O <=> Deoxycytidine + Orthophosphate (R01664, EC 3.1.3.5). Catalysed by 5'-nucleotidase: QN062_00595.
  O-Acetyl-L-homoserine <=> L-Homoserine. Acetyl-CoA + L-Homoserine <=> CoA + O-Acetyl-L-homoserine (R01776, EC 2.3.1.31). Catalysed by homoserine O-succinyltransferase/O-acetyltransferase: metA.
  O-Acetyl-L-homoserine <=> L-Homocysteine. O-Acetyl-L-homoserine + Thiosulfate + Thioredoxin + H+ <=> L-Homocysteine + Sulfite + Thioredoxin disulfide + Acetate (R02026). Catalysed by cystathionine gamma-synthase: QN062_09615; O-acetylhomoserine (thiol)-lyase: QN062_02025, QN062_05995, QN062_06985.
  Nicotinamide-beta-riboside <=> Nicotinamide D-ribonucleotide. Nicotinamide D-ribonucleotide + H2O <=> Nicotinamide-beta-riboside + Orthophosphate (R02323, EC 3.1.3.5). Catalysed by 5'-nucleotidase: QN062_00595.
  Nicotinamide D-ribonucleotide <=> NAD+. NAD+ + H2O <=> AMP + Nicotinamide D-ribonucleotide (R00103, EC 3.6.1.22). Catalysed by NAD+ diphosphatase: nudC.
  Nicotinamide D-ribonucleotide <=> NAD+. ATP + Nicotinamide D-ribonucleotide <=> Diphosphate + NAD+ (R00137, EC 2.7.7.18). Catalysed by nicotinate-nucleotide adenylyltransferase: nadD.
  Nicotinamide D-ribonucleotide <=> Nicotinate D-ribonucleotide. Nicotinamide D-ribonucleotide + H2O <=> Nicotinate D-ribonucleotide + Ammonia (R02322, EC 3.5.1.42). Catalysed by nicotinamide-nucleotide amidase: QN062_01190.
  Deoxyuridine <=> dUMP. dUMP + H2O <=> Deoxyuridine + Orthophosphate (R02102, EC 3.1.3.5). Catalysed by 5'-nucleotidase: QN062_00595.
  (R)-S-Lactoylglutathione <=> Methylglyoxal. (R)-S-Lactoylglutathione <=> Glutathione + Methylglyoxal (R02530, EC 4.4.1.5). Catalysed by lactoylglutathione lyase: QN062_04640.
  beta-D-Fructose 6-phosphate <=> alpha-D-Glucose 6-phosphate. alpha-D-Glucose 6-phosphate <=> beta-D-Fructose 6-phosphate (R02740, EC 5.3.1.9). Catalysed by glucose-6-phosphate isomerase: pgi.
  2-Deoxy-D-ribose 5-phosphate <=> D-Glyceraldehyde 3-phosphate. 2-Deoxy-D-ribose 5-phosphate <=> D-Glyceraldehyde 3-phosphate + Acetaldehyde (R01066, EC 4.1.2.4). Catalysed by deoxyribose-phosphate aldolase: deoC (QN062_06160).
  2-Deoxy-D-ribose 5-phosphate <=> Deoxyribose. 2-Deoxy-D-ribose 5-phosphate + ADP <=> Deoxyribose + ATP (R02750, EC 2.7.1.15). Catalysed by ribokinase: QN062_04675, rbsK, QN062_09300.
  UDP-N-acetylmuramoyl-L-alanine <=> UDP-N-acetylmuramoyl-L-alanyl-D-glutamate. ATP + UDP-N-acetylmuramoyl-L-alanine + D-Glutamate <=> ADP + Orthophosphate + UDP-N-acetylmuramoyl-L-alanyl-D-glutamate (R02783, EC 6.3.2.9). Catalysed by UDP-N-acetylmuramoylalanine--D-glutamate ligase: murD (QN062_00295).
  UDP-N-acetylmuramoyl-L-alanyl-gamma-D-glutamyl-L-lysine <=> UDPMurNAc(oyl-L-Ala-D-gamma-Glu-L-Lys-D-Ala-D-Ala). ATP + UDP-N-acetylmuramoyl-L-alanyl-gamma-D-glutamyl-L-lysine + D-Alanyl-D-alanine <=> ADP + Orthophosphate + UDPMurNAc(oyl-L-Ala-D-gamma-Glu-L-Lys-D-Ala-D-Ala) (R04573, EC 6.3.2.10). Catalysed by UDP-N-acetylmuramoyl-tripeptide--D-alanyl-D-alanine ligase: murF.
  UDPMurNAc(oyl-L-Ala-D-gamma-Glu-L-Lys-D-Ala-D-Ala) <=> MurAc(oyl-L-Ala-D-gamma-Glu-L-Lys-D-Ala-D-Ala)-diphospho-undecaprenol. UDPMurNAc(oyl-L-Ala-D-gamma-Glu-L-Lys-D-Ala-D-Ala) + di-trans,poly-cis-Undecaprenyl phosphate <=> UMP + MurAc(oyl-L-Ala-D-gamma-Glu-L-Lys-D-Ala-D-Ala)-diphospho-undecaprenol (R05629, EC 2.7.8.13). Catalysed by phospho-N-acetylmuramoyl-pentapeptide-transferase: mraY.
  MurAc(oyl-L-Ala-D-gamma-Glu-L-Lys-D-Ala-D-Ala)-diphospho-undecaprenol <=> Undecaprenyl-diphospho-N-acetylmuramoyl-(N-acetylglucosamine)-L-alanyl-gamma-D-glutamyl-L-lysyl-D-alanyl-D-alanine. MurAc(oyl-L-Ala-D-gamma-Glu-L-Lys-D-Ala-D-Ala)-diphospho-undecaprenol + UDP-N-acetyl-alpha-D-glucosamine <=> Undecaprenyl-diphospho-N-acetylmuramoyl-(N-acetylglucosamine)-L-alanyl-gamma-D-glutamyl-L-lysyl-D-alanyl-D-alanine + UDP (R05662, EC 2.4.1.227). Catalysed by UDP-N-acetylglucosamine--N-acetylmuramyl-(pentapeptide) pyrophosphoryl-undecaprenol N-acetylglucosamine transferase: murG.
  Undecaprenyl-diphospho-N-acetylmuramoyl-(N-acetylglucosamine)-L-alanyl-gamma-D-glutamyl-L-lysyl-D-alanyl-D-alanine <=> Undecaprenyl-diphospho-N-acetylmuramoyl-(N-acetylglucosamine)-L-alanyl-D-isoglutaminyl-L-lysyl-D-alanyl-D-alanine. ATP + Undecaprenyl-diphospho-N-acetylmuramoyl-(N-acetylglucosamine)-L-alanyl-gamma-D-glutamyl-L-lysyl-D-alanyl-D-alanine + Ammonia <=> ADP + Orthophosphate + Undecaprenyl-diphospho-N-acetylmuramoyl-(N-acetylglucosamine)-L-alanyl-D-isoglutaminyl-L-lysyl-D-alanyl-D-alanine (R05030, EC 6.3.5.13). Catalysed by lipid II isoglutaminyl synthase (glutamine-hydrolysing): QN062_07555; lipid II isoglutaminyl synthase (glutamine-hydrolysing): QN062_07550.
  XTP <=> Xanthosine 5'-phosphate. XTP + H2O <=> Xanthosine 5'-phosphate + Diphosphate (R02720, EC 3.6.1.66). Catalysed by XTP/dITP diphosphohydrolase: QN062_07975.
  Pantetheine <=> Pantetheine 4'-phosphate. ATP + Pantetheine <=> ADP + Pantetheine 4'-phosphate (R02971, EC 2.7.1.33). Catalysed by type III pantothenate kinase: QN062_09580.
  3-Mercaptolactate <=> Mercaptopyruvate. 3-Mercaptolactate + NAD+ <=> Mercaptopyruvate + NADH + H+ (R03104, EC 1.1.1.27). Catalysed by L-lactate dehydrogenase: QN062_00050, QN062_00225.
  UDP-N-acetylmuramoyl-L-alanine <=> UDP-N-acetylmuramate. ATP + UDP-N-acetylmuramate + L-Alanine <=> ADP + Orthophosphate + UDP-N-acetylmuramoyl-L-alanine (R03193, EC 6.3.2.8). Catalysed by UDP-N-acetylmuramate--alanine ligase: murC (QN062_00310).
  O-Acetyl-L-homoserine <=> L-Cystathionine. O-Acetyl-L-homoserine + L-Cysteine <=> L-Cystathionine + Acetate (R03217, EC 2.5.1.48). Catalysed by cystathionine gamma-synthase: QN062_09615.
  2-Carboxy-2,5-dihydro-5-oxofuran-2-acetate <=> 2-Oxo-2,3-dihydrofuran-5-acetate. 2-Carboxy-2,5-dihydro-5-oxofuran-2-acetate <=> 2-Oxo-2,3-dihydrofuran-5-acetate + CO2 (R03470, EC 4.1.1.44). Catalysed by 4-carboxymuconolactone decarboxylase: QN062_00775, QN062_00840, QN062_06155.
  Carbamate <=> Carbamoyl phosphate. ATP + Carbamate <=> ADP + Carbamoyl phosphate (R01395, EC 6.3.5.5). Catalysed by carbamoyl-phosphate synthase large subunit: carB; carbamoyl-phosphate synthase small subunit: carA.
  D-Allulose 6-phosphate <=> D-Fructose 6-phosphate (R09031, EC 5.1.3.-). Catalysed by D-allulose-6-phosphate 3-epimerase: alsE (QN062_09040).
  L-Selenocysteine <=> L-Alanine + Hydrogen selenide. L-Selenocysteine + Reduced acceptor <=> Hydrogen selenide + L-Alanine + Acceptor (R03599, EC 4.4.1.16). Catalysed by cysteine desulfurase / selenocysteine lyase: QN062_02370.
  Phylloquinone <=> Phylloquinol. Phylloquinone + NADH + H+ <=> Phylloquinol + NAD+ (R03816, EC 1.6.5.2). Catalysed by NAD(P)H dehydrogenase (quinone): QN062_06345, QN062_07635.
  Glutaminyl-tRNA <=> L-Glutamyl-tRNA(Gln). Glutaminyl-tRNA + L-Glutamate + Orthophosphate + ADP <=> L-Glutamyl-tRNA(Gln) + L-Glutamine + ATP + H2O (R03905, EC 6.3.5.7). Catalysed by aspartyl-tRNA(Asn)/glutamyl-tRNA(Gln) amidotransferase subunit A: gatA (QN062_04865); aspartyl-tRNA(Asn)/glutamyl-tRNA(Gln) amidotransferase subunit B: gatB (QN062_04860); aspartyl-tRNA(Asn)/glutamyl-tRNA(Gln) amidotransferase subunit C: gatC (QN062_04870).
  Globoside <=> alpha-D-Galactosyl-(1->4)-beta-D-galactosyl-(1->4)-beta-D-glucosyl-(1<->1)-ceramide. alpha-D-Galactosyl-(1->4)-beta-D-galactosyl-(1->4)-beta-D-glucosyl-(1<->1)-ceramide + N-Acetyl-D-galactosamine <=> Globoside + H2O (R04184, EC 3.2.1.52). Catalysed by hexosaminidase: QN062_06305.
  alpha-D-Galactosyl-(1->4)-beta-D-galactosyl-(1->4)-beta-D-glucosyl-(1<->1)-ceramide <=> Lactosylceramide. alpha-D-Galactosyl-(1->4)-beta-D-galactosyl-(1->4)-beta-D-glucosyl-(1<->1)-ceramide + H2O <=> D-Galactose + Lactosylceramide (R03618, EC 3.2.1.22). Catalysed by alpha-galactosidase: QN062_02080, QN062_05920.
  N-Acetyl-D-galactosaminyl-(N-acetylneuraminyl)-D-galactosyl-D-glucosylceramide <=> GM3. N-Acetyl-D-galactosaminyl-(N-acetylneuraminyl)-D-galactosyl-D-glucosylceramide + H2O <=> GM3 + N-Acetyl-D-galactosamine (R04586, EC 3.2.1.52). Catalysed by hexosaminidase: QN062_06305.
  L-Selenocysteine <=> L-Selenocystathionine. O-Phosphorylhomoserine + L-Selenocysteine <=> L-Selenocystathionine + Orthophosphate (R04944, EC 2.5.1.48). Catalysed by cystathionine gamma-synthase: QN062_09615.
  L-Selenocystathionine <=> Selenohomocysteine. L-Selenocystathionine + H2O <=> Selenohomocysteine + Ammonia + Pyruvate (R04941, EC 4.4.1.13). Catalysed by cysteine-S-conjugate beta-lyase: QN062_05965; cysteine-S-conjugate beta-lyase: QN062_00955, QN062_02065, QN062_04660.
  Selenohomocysteine <=> L-Selenomethionine. Selenohomocysteine + 5-Methyltetrahydropteroyltri-L-glutamate <=> L-Selenomethionine + Tetrahydropteroyltri-L-glutamate (R09365, EC 2.1.1.14). Catalysed by 5-methyltetrahydropteroyltriglutamate--homocysteine methyltransferase: metE.
  L-Selenomethionine <=> Selenomethionyl-tRNA(Met). ATP + L-Selenomethionine + tRNA(Met) <=> AMP + Diphosphate + Selenomethionyl-tRNA(Met) (R04773, EC 6.1.1.10). Catalysed by methionyl-tRNA synthetase: metG (QN062_05510).
  L-Selenocysteine <=> L-Selenocystathionine. O-Succinyl-L-homoserine + L-Selenocysteine <=> L-Selenocystathionine + Succinate (R04946, EC 2.5.1.48). Catalysed by cystathionine gamma-synthase: QN062_09615.
  GA2 <=> Lactosylceramide. GA2 + H2O <=> Lactosylceramide + N-Acetyl-D-galactosamine (R03492, EC 3.2.1.52). Catalysed by hexosaminidase: QN062_06305.
  trans-3-Chloroallyl aldehyde <=> trans-3-Chloro-2-propene-1-ol. trans-3-Chloro-2-propene-1-ol + NAD+ <=> trans-3-Chloroallyl aldehyde + NADH + H+ (R05233, EC 1.1.1.1). Catalysed by acetaldehyde dehydrogenase / alcohol dehydrogenase: adhE.
  cis-3-Chloroallyl aldehyde <=> cis-3-Chloro-2-propene-1-ol. cis-3-Chloro-2-propene-1-ol + NAD+ <=> cis-3-Chloroallyl aldehyde + NADH + H+ (R05234, EC 1.1.1.1). Catalysed by acetaldehyde dehydrogenase / alcohol dehydrogenase: adhE.
  (R)-Lipoate <=> Lipoyl-AMP. ATP + (R)-Lipoate <=> Diphosphate + Lipoyl-AMP (R07770, EC 6.3.1.20). Catalysed by lipoate---protein ligase: QN062_03680.
  Linamarin <=> Acetone cyanohydrin. Linamarin + H2O <=> Acetone cyanohydrin + beta-D-Glucose (R10040, EC 3.2.1.21). Catalysed by beta-glucosidase: bglX, QN062_06295, QN062_08550, QN062_08755; beta-glucosidase: QN062_00700, QN062_06290, QN062_08825.
  Propan-2-ol <=> Acetone. Acetone + NADPH + H+ <=> Propan-2-ol + NADP+ (R01550, EC 1.1.1.80). Catalysed by isopropanol dehydrogenase (NADP+): QN062_02770.
  (S)-2-Aminobutanoate <=> 2-Oxobutanoate. (S)-2-Aminobutanoate + 2-Oxoglutarate <=> 2-Oxobutanoate + L-Glutamate (R10991, EC 2.6.1.42). Catalysed by branched-chain amino acid aminotransferase: QN062_02280.
  (S)-2-Aminobutanoate <=> gamma-L-Glutamyl-L-2-aminobutyrate. ATP + L-Glutamate + (S)-2-Aminobutanoate <=> ADP + Orthophosphate + gamma-L-Glutamyl-L-2-aminobutyrate (R10993, EC 6.3.2.2). Catalysed by glutamate---cysteine ligase: QN062_03360.
  (R)-Lipoate <=> Enzyme N6-(lipoyl)lysine. ATP + (R)-Lipoate + [Lipoyl-carrier protein]-L-lysine <=> Protein N6-(lipoyl)lysine + AMP + Diphosphate (R11143, EC 6.3.1.20). Catalysed by lipoate---protein ligase: QN062_03680.
  Isomaltose <=> D-Glucose. Isomaltose + H2O <=> alpha-D-Glucose + D-Glucose (R01718, EC 3.2.1.10). Catalysed by oligo-1,6-glucosidase: QN062_04615, QN062_05860, QN062_05895.
  (R)-Lipoate <=> Lipoylprotein. ATP + (R)-Lipoate + Glycine cleavage system H <=> Lipoylprotein + AMP + Diphosphate (R12433, EC 6.3.1.20). Catalysed by lipoate---protein ligase: QN062_03680.
  Dihydrolipoate <=> Dihydrolipoyl-AMP. ATP + Dihydrolipoate <=> Dihydrolipoyl-AMP + Diphosphate (R12434). Catalysed by lipoate---protein ligase: QN062_03680.
  Daidzin <=> Daidzein. Daidzin + H2O <=> Daidzein + beta-D-Glucose (R13051, EC 3.2.1.21). Catalysed by beta-glucosidase: bglX, QN062_06295, QN062_08550, QN062_08755; beta-glucosidase: QN062_00700, QN062_06290, QN062_08825.

[Other genes on the map]
  atpB (QN062_04445): (GenBank) F0F1 ATP synthase subunit A [K02108]
  QN062_04435: F0F1 ATP synthase subunit B [K02109]
  atpE (QN062_04440): (GenBank) ATP synthase F0 subunit C [K02110]
  atpA (QN062_04425): (GenBank) F0F1 ATP synthase subunit alpha [K02111; EC 7.1.2.2, 7.2.2.1]
  atpD (QN062_04415): (GenBank) F0F1 ATP synthase subunit beta [K02112; EC 7.1.2.2, 7.2.2.1]
  QN062_04430: F0F1 ATP synthase subunit delta [K02113]
  QN062_04410: F0F1 ATP synthase subunit epsilon [K02114]
  QN062_04420: F0F1 ATP synthase subunit gamma [K02115]
  QN062_06185: RbsD/FucU family protein [K02431; EC 5.1.3.29]
  nagB (QN062_09510): (GenBank) glucosamine-6-phosphate deaminase [K02564; EC 3.5.99.6]
  QN062_00275: penicillin-binding protein 2 [K03587; EC 3.4.16.4]
  QN062_00645: NAD(P)/FAD-dependent oxidoreductase [K03885; EC 1.6.5.9]
  QN062_06680: penicillin-binding transpeptidase domain-containing protein [K05364]
  QN062_09230: D-alanyl-D-alanine carboxypeptidase [K07259; EC 3.4.16.4, 3.4.21.-]
  QN062_09265: AGE family epimerase/isomerase [K18479; EC 5.3.1.31]

Name of this pathway: Metabolic pathways - Bifidobacterium fermentum
KEGG pathway bfk01100

[Modules complete in this genome]
  Valine/isoleucine biosynthesis, pyruvate => valine / 2-oxobutanoate => isoleucine (M00019)
  Serine biosynthesis, glycerate-3P => serine (M00020)
  C10-C20 isoprenoid biosynthesis, bacteria (M00364)
  C10-C20 isoprenoid biosynthesis, archaea (M00365)
  Histidine biosynthesis, PRPP => histidine (M00026)
  Ornithine biosynthesis, glutamate => ornithine (M00028)
  De novo pyrimidine biosynthesis, glutamine (+ PRPP) => UMP (M00051)
  beta-Oxidation, acyl-CoA synthesis (M00086)
  C1-unit interconversion, prokaryotes (M00140)
  Citrate cycle, first carbon oxidation, oxaloacetate => 2-oxoglutarate (M00010)
  Glycolysis, core module involving three-carbon compounds (M00002)
  Pentose phosphate pathway (Pentose phosphate cycle) (M00004)
  PRPP biosynthesis, ribose-5P => PRPP (M00005)
  Pentose phosphate pathway, oxidative phase, glucose-6P => ribulose-5P (M00006)
  NAD biosynthesis, aspartate => quinolinate => NAD (M00115)
  Pentose phosphate pathway, non-oxidative phase, fructose-6P => ribose-5P (M00007)
  Proline biosynthesis, glutamate => proline (M00015)
  Lysine biosynthesis, succinyl-DAP pathway, aspartate => lysine (M00016)
  Methionine biosynthesis, aspartate => homoserine => methionine (M00017)
  Threonine biosynthesis, aspartate => homoserine => threonine (M00018)
  UDP-Glc biosynthesis, Glc => UDP-Glc (M00549)
  Galactose degradation, Leloir pathway, galactose => alpha-D-glucose-1P (M00632)
  UDP-Gal biosynthesis, Gal => UDP-Gal (M00554)
  Isoleucine biosynthesis, threonine => 2-oxobutanoate => isoleucine (M00570)
  F-type ATPase, prokaryotes and chloroplasts (M00157)
  Phosphate acetyltransferase-acetate kinase pathway, acetyl-CoA => acetate (M00579)
  Leucine biosynthesis, 2-oxoisovalerate => 2-oxoisocaproate (M00432)
  Fatty acid biosynthesis, elongation (M00083)
  Arginine biosynthesis, ornithine => arginine (M00844)
  dTDP-L-Rha biosynthesis, Glc-1P => dTDP-L-Rha (M00793)
  UDP-GlcNAc biosynthesis, prokaryotes, Fru-6P => UDP-GlcNAc (M00909)
  Pyridoxal phosphate biosynthesis, R5P + glyceraldehyde-3P + glutamine => pyridoxal-P (M00916)
  Thiamine salvage pathway, HMP/HET => TMP (M00899)
  UDP-MurNAc biosynthesis, Fru-6P => UDP-MurNAc (M00995)
  UDP-Galf biosynthesis, UDP-Glc => UDP-Galf (M01004)
